Ubiquinone and other terpenoid-quinone biosynthesis in Magnetospirillum gryphiswaldense MSR-1 v2
Subsystem of KBase model GCF_000513295.1, a genome-scale metabolic model of Magnetospirillum gryphiswaldense MSR-1 v2. It holds 14 reactions and 12 genes.
The model file names no subsystems; reactions are grouped by the subsystem or pathway that their identifiers have in BiGG, VMH, KEGG or MetaCyc, so a group may be only a fragment of its pathway.

1. L-Tyrosine:2-oxoglutarate aminotransferase, EC 2.6.1.1, 2.6.1.5, 2.6.1.57
   2-Oxoglutarate + L-Tyrosine <=> L-Glutamate + p-hydroxyphenylpyruvate  (cytosol)
   Genes: (MGMSR_RS19030 and MGMSR_RS19570 and MGMSR_RS20550 and MGMSR_RS00725) or MGMSR_RS20215

2. chorismate pyruvate-lyase (4-hydroxybenzoate-forming), EC 4.1.3.40
   Chorismate => Pyruvate + 4-Hydroxybenzoate  (cytosol)

3. solanesyl-diphosphate:4-hydroxybenzoate nonaprenyltransferase, EC 2.5.1.39
   4-Hydroxybenzoate + Solanesyl diphosphate <=> PPi + H+ + Nonaprenyl-4-hydroxybenzoate  (cytosol)
   Genes: MGMSR_RS17845

4. all-trans-octaprenyl-diphosphate:4-hydroxybenzoate 3-octaprenyltransferase, EC 2.5.1.-, 2.5.1.39
   4-Hydroxybenzoate + Farnesylfarnesylgeraniol => PPi + H+ + 3-Octaprenyl-4-hydroxybenzoate  (cytosol)
   Genes: MGMSR_RS17845

5. 3-octaprenyl-4-hydroxybenzoate carboxy-lyase, EC 4.1.1.-
   H+ + 3-Octaprenyl-4-hydroxybenzoate => CO2 + 2-Octaprenylphenol  (cytosol)
   Genes: MGMSR_RS13135 or MGMSR_RS07145

6. rxn03394, EC 1.14.13.-
   NADPH + O2 + H+ + 2-Octaprenylphenol => H2O + NADP + 2-Octaprenyl-6-hydroxyphenol  (cytosol)
   Genes: MGMSR_RS13965

7. S-adenosyl-L-methionine:3-(all-trans-octaprenyl)benzene-1,2-diol 2-O-methyltransferase, EC 2.1.1.222
   S-Adenosyl-L-methionine + 2-Octaprenyl-6-hydroxyphenol <=> S-Adenosyl-homocysteine + H+ + 2-Octaprenyl-6-methoxyphenol  (cytosol)
   Genes: MGMSR_RS18440

8. 3-demethylubiquinone-9 3-o-methyltransferase, EC 2.1.1.64
   S-Adenosyl-L-methionine + 2-Octaprenyl-3-methyl-5-hydroxy-6-methoxy-1,4-benzoquinone <=> S-Adenosyl-homocysteine + H+ + Ubiquinone-8  (cytosol)
   Genes: MGMSR_RS18440

9. rxn03397_c0, EC 2.1.1.201
   S-Adenosyl-L-methionine + 2-Octaprenyl-6-methoxy-1,4-benzoquinone => S-Adenosyl-homocysteine + H+ + 2-Octaprenyl-3-methyl-6-methoxy-1,4-benzoquinone  (cytosol)

10. 2-Octaprenyl-3-methyl-6-methoxy-1,4-benzoquinone ,NADPH2:oxygen oxidoreductase, EC 1.14.13.-
   NADPH + O2 + H+ + 2-Octaprenyl-3-methyl-6-methoxy-1,4-benzoquinone => H2O + NADP + 2-Octaprenyl-3-methyl-5-hydroxy-6-methoxy-1,4-benzoquinone  (cytosol)
   Genes: MGMSR_RS15985 and MGMSR_RS02520

11. (1R,6R)-6-hydroxy-2-succinylcyclohexa-2,4-diene-1-carboxylate hydrolyase (2-succinylbenzoate-forming), EC 4.2.1.113
   SHCHC => H2O + Succinylbenzoate  (cytosol)

12. O-Succinylbenzoate:CoA ligase (AMP-forming), EC 6.2.1.26
   ATP + CoA + Succinylbenzoate => PPi + AMP + H+ + Succinylbenzoyl-CoA  (cytosol)

13. O-Succinylbenzoyl-CoA 1,4-dihydroxy-2-naphthoate-lyase, EC 4.1.3.36
   Succinylbenzoyl-CoA => CoA + 1-4-Dihydroxy-2-naphthoate  (cytosol)

14. Chorismate hydroxymutase, EC 5.4.4.2, 5.4.99.6
   Chorismate => Isochorismate  (cytosol)

Genes: MGMSR_RS18440, MGMSR_RS17845, MGMSR_RS19030, MGMSR_RS19570, MGMSR_RS20550, MGMSR_RS00725, MGMSR_RS20215, MGMSR_RS15985, MGMSR_RS02520, MGMSR_RS13135, MGMSR_RS07145, MGMSR_RS13965